Pathway: Metabolic pathways - Cedecea neteri SSMD04 (part 6 of 10)
KEGG pathway cnt01100
Organism: Cedecea neteri SSMD04 (Prokaryotes > Bacteria > Enterobacteria > Cedecea)
Derived from the reference map by orthology, which does not show that the pathway is active here.

[Glucuronate degradation, glucuronate => pyruvate + glyceraldehyde-3P (module M00061, partly present)]
1) D-Glucuronate <=> D-Fructuronate (R01482, EC 5.3.1.12). Catalysed by glucuronate isomerase: JT31_09810.
2) D-Fructuronate <=> D-Mannonate. Reaction R02454. No gene is listed for this step.
3) D-Mannonate <=> 2-Dehydro-3-deoxy-D-gluconate. D-Mannonate <=> 2-Dehydro-3-deoxy-D-gluconate + H2O (R05606, EC 4.2.1.8). Catalysed by mannonate dehydratase: JT31_09615; mannonate dehydratase: JT31_18060.
4) 2-Dehydro-3-deoxy-D-gluconate <=> 2-Dehydro-3-deoxy-6-phospho-D-gluconate. ATP + 2-Dehydro-3-deoxy-D-gluconate <=> ADP + 2-Dehydro-3-deoxy-6-phospho-D-gluconate (R01541, EC 2.7.1.45). Catalysed by 2-dehydro-3-deoxygluconokinase: JT31_12795, JT31_12935.
5) 2-Dehydro-3-deoxy-6-phospho-D-gluconate <=> Pyruvate + D-Glyceraldehyde 3-phosphate. Reaction R05605 (JT31_21625), as in step 4 of module M00008.

[Galacturonate degradation, bacteria, galacturonate => pyruvate + glyceraldehyde-3P (module M00631, partly present)]
1) D-Galacturonate <=> D-Tagaturonate (R01983, EC 5.3.1.12). Catalysed by glucuronate isomerase: JT31_09810.
2) D-Tagaturonate <=> D-Altronate. Reaction R02555. No gene is listed for this step.
3) D-Altronate <=> 2-Dehydro-3-deoxy-D-gluconate. D-Altronate <=> 2-Dehydro-3-deoxy-D-gluconate + H2O (R01540, EC 4.2.1.7). Catalysed by altronate hydrolase: JT31_09805.
4) 2-Dehydro-3-deoxy-D-gluconate <=> 2-Dehydro-3-deoxy-6-phospho-D-gluconate. Reaction R01541 (JT31_12795, JT31_12935), as in step 4 of module M00061.
5) 2-Dehydro-3-deoxy-6-phospho-D-gluconate <=> Pyruvate + D-Glyceraldehyde 3-phosphate. Reaction R05605 (JT31_21625), as in step 4 of module M00008.

[Cysteine biosynthesis, methionine => cysteine (module M00609, partly present)]
1) L-Methionine <=> S-Adenosyl-L-methionine. Reaction R00177 (JT31_15825), as in step 1 of module M00034.
2) S-Adenosyl-L-methionine <=> S-Adenosyl-L-homocysteine. Reaction R10404. No gene is listed for this step.
3) S-Adenosyl-L-homocysteine <=> S-Ribosyl-L-homocysteine. S-Adenosyl-L-homocysteine + H2O <=> S-Ribosyl-L-homocysteine + Adenine (R00194, EC 3.2.2.9). Catalysed by adenosylhomocysteine nucleosidase: JT31_08490.
4) S-Ribosyl-L-homocysteine <=> L-Homocysteine. S-Ribosyl-L-homocysteine <=> (S)-4,5-Dihydroxypentane-2,3-dione + L-Homocysteine (R01291, EC 4.4.1.21). Catalysed by S-ribosylhomocysteine lyase: JT31_16900.
5) L-Homocysteine <=> L-Cystathionine. Reaction R10305. No gene is listed for this step.
6) L-Cystathionine <=> L-Cysteine. L-Cystathionine + H2O <=> L-Cysteine + Ammonia + 2-Oxobutanoate (R01001, EC 4.4.1.1). Catalysed by cystathionine gamma-lyase: JT31_00795.

[Lysine degradation, bacteria, L-lysine => succinate (module M00956, partly present)]
1) L-Lysine <=> Cadaverine. L-Lysine <=> Cadaverine + CO2 (R00462, EC 4.1.1.18). Catalysed by lysine decarboxylase: JT31_08370.
2) Cadaverine <=> 5-Aminopentanal. Cadaverine + 2-Oxoglutarate <=> 5-Aminopentanal + L-Glutamate (R12214, EC 2.6.1.82). Catalysed by putrescine aminotransferase: JT31_09735.
3) 5-Aminopentanal <=> 5-Aminopentanoate. 5-Aminopentanal + NAD+ + H2O <=> 5-Aminopentanoate + NADH + H+ (R12215, EC 1.2.1.19). Catalysed by aminobutyraldehyde dehydrogenase: JT31_00715.
4) 5-Aminopentanoate <=> 5-Oxopentanoate. Reaction R02274. No gene is listed for this step.
5) 5-Oxopentanoate <=> Glutarate. 5-Oxopentanoate + NAD+ + H2O <=> Glutarate + NADH + H+ (R02401, EC 1.2.1.20). Catalysed by succinate-semialdehyde dehydrogenase / glutarate-semialdehyde dehydrogenase: gabD (JT31_14595), gabD (JT31_16255).
6) Glutarate + 2-Oxoglutarate <=> (S)-2-Hydroxyglutarate + Succinate. Reaction R12216. No gene is listed for this step.
7) (S)-2-Hydroxyglutarate <=> 2-Oxoglutarate. Reaction R12217. No gene is listed for this step.

[Adenine ribonucleotide degradation, AMP => Urate (module M00958, partly present)]
1) AMP <=> IMP. Reaction R00181. No gene is listed for this step.
2) IMP <=> Inosine. IMP + H2O <=> Inosine + Orthophosphate (R01126, EC 3.1.3.5, 3.1.3.-). Catalysed by 5'-nucleotidase: JT31_06395; 5'/3'-nucleotidase: JT31_05895, surE (JT31_16715); 5'-nucleotidase / UDP-sugar diphosphatase: ushA (JT31_18245); GMP/IMP 5'-nucleotidase: JT31_13910.
3) From the substrate of step 1: AMP <=> Adenosine. AMP + H2O <=> Adenosine + Orthophosphate (R00183, EC 3.1.3.5). Catalysed by 5'-nucleotidase: JT31_06395; 5'/3'-nucleotidase: JT31_05895, surE; 5'-nucleotidase / UDP-sugar diphosphatase: ushA.
4) Adenosine <=> Inosine. Adenosine + H2O <=> Inosine + Ammonia (R01560, EC 3.5.4.4). Catalysed by adenosine deaminase: JT31_03050; purine-nucleoside/S-methyl-5'-thioadenosine phosphorylase / adenosine deaminase: JT31_17290.
5) Inosine <=> Hypoxanthine. Inosine + Orthophosphate <=> Hypoxanthine + alpha-D-Ribose 1-phosphate (R01863, EC 2.4.2.1). Catalysed by purine-nucleoside phosphorylase: JT31_05460; purine-nucleoside phosphorylase: deoD (JT31_09250), deoD (JT31_20670); purine-nucleoside/S-methyl-5'-thioadenosine phosphorylase / adenosine deaminase: JT31_17290; purine/pyrimidine-nucleoside phosphorylase: JT31_07680.
6) Hypoxanthine <=> Xanthine. Reaction R01768 or R01769. No gene is listed for this step.
7) Xanthine <=> Urate. Reaction R02103 or R02107. No gene is listed for this step.

[CDP-Tyv biosynthesis, Glc-1P => CDP-Par => CDP-Tyv (module M01029, partly present)]
1) D-Glucose 1-phosphate <=> CDP-glucose. CTP + D-Glucose 1-phosphate <=> Diphosphate + CDP-glucose (R00956, EC 2.7.7.33). Catalysed by glucose-1-phosphate cytidylyltransferase: JT31_20475.
2) CDP-glucose <=> CDP-4-dehydro-6-deoxy-D-glucose. CDP-glucose <=> CDP-4-dehydro-6-deoxy-D-glucose + H2O (R02426, EC 4.2.1.45). Catalysed by CDP-glucose 4,6-dehydratase: JT31_20480.
3) CDP-4-dehydro-6-deoxy-D-glucose <=> CDP-4-dehydro-3,6-dideoxy-D-glucose. CDP-4-dehydro-3,6-dideoxy-D-glucose + NAD+ + H2O <=> CDP-4-dehydro-6-deoxy-D-glucose + NADH + H+ (R03391, EC 1.17.1.1). Catalysed by CDP-4-dehydro-6-deoxyglucose reductase, E3: JT31_20470; CDP-4-dehydro-6-deoxyglucose reductase, E1: JT31_20485. Alternatively: CDP-4-dehydro-3,6-dideoxy-D-glucose + NADP+ + H2O <=> CDP-4-dehydro-6-deoxy-D-glucose + NADPH + H+ (R03392, EC 1.17.1.1). Catalysed by CDP-4-dehydro-6-deoxyglucose reductase, E3: JT31_20470; CDP-4-dehydro-6-deoxyglucose reductase, E1: JT31_20485.
4) CDP-4-dehydro-3,6-dideoxy-D-glucose <=> CDP-3,6-dideoxy-D-glucose. Reaction R04265. No gene is listed for this step.
5) CDP-3,6-dideoxy-D-glucose <=> CDP-3,6-dideoxy-D-mannose. Reaction R04266. No gene is listed for this step.

[GABA (gamma-Aminobutyrate) shunt (module M00027, partly present)]
1) L-Glutamate <=> 4-Aminobutanoate. Reaction R00261. No gene is listed for this step.
2) 4-Aminobutanoate <=> Succinate semialdehyde. 4-Aminobutanoate + 2-Oxoglutarate <=> Succinate semialdehyde + L-Glutamate (R01648, EC 2.6.1.19). Catalysed by 4-aminobutyrate aminotransferase: JT31_13645.
3) Succinate semialdehyde <=> Succinate. Succinate semialdehyde + NAD+ + H2O <=> Succinate + NADH + H+ (R00713, EC 1.2.1.16, 1.2.1.24). Catalysed by succinate-semialdehyde dehydrogenase / glutarate-semialdehyde dehydrogenase: gabD; succinate-semialdehyde dehydrogenase: JT31_01405. Alternatively: Succinate semialdehyde + NADP+ + H2O <=> Succinate + NADPH + H+ (R00714, EC 1.2.1.16, 1.2.1.79). Catalysed by succinate-semialdehyde dehydrogenase / glutarate-semialdehyde dehydrogenase: gabD; succinate-semialdehyde dehydrogenase: JT31_01405.

[C1-unit interconversion, prokaryotes (module M00140, partly present)]
1) Tetrahydrofolate <=> 5,10-Methylenetetrahydrofolate. 5,10-Methylenetetrahydrofolate + Glycine + H2O <=> Tetrahydrofolate + L-Serine (R00945, EC 2.1.2.1). Catalysed by glycine hydroxymethyltransferase: JT31_17620.
2) 5,10-Methylenetetrahydrofolate <=> 5,10-Methenyltetrahydrofolate. 5,10-Methylenetetrahydrofolate + NADP+ <=> 5,10-Methenyltetrahydrofolate + NADPH (R01220, EC 1.5.1.5). Catalysed by methylenetetrahydrofolate dehydrogenase (NADP+) / methenyltetrahydrofolate cyclohydrolase: JT31_07035.
3) 5,10-Methenyltetrahydrofolate <=> 10-Formyltetrahydrofolate. 5,10-Methenyltetrahydrofolate + H2O <=> 10-Formyltetrahydrofolate + H+ (R01655, EC 3.5.4.9). Catalysed by methylenetetrahydrofolate dehydrogenase (NADP+) / methenyltetrahydrofolate cyclohydrolase: JT31_07035.
4) 10-Formyltetrahydrofolate <=> Tetrahydrofolate. Reaction R00943. No gene is listed for this step.

[Isoleucine biosynthesis, pyruvate => 2-oxobutanoate (module M00535, partly present)]
1) Pyruvate <=> (R)-2-Methylmalate. Reaction R07399. No gene is listed for this step.
2) (R)-2-Methylmalate <=> 2-Methylmaleate. (R)-2-Methylmalate <=> 2-Methylmaleate + H2O (R03896, EC 4.2.1.35). Catalysed by 3-isopropylmalate/(R)-2-methylmalate dehydratase large subunit: JT31_01175, JT31_08870; 3-isopropylmalate/(R)-2-methylmalate dehydratase small subunit: JT31_01180, leuD.
3) 2-Methylmaleate <=> D-erythro-3-Methylmalate. 2-Methylmaleate + H2O <=> D-erythro-3-Methylmalate (R03898, EC 4.2.1.35). Catalysed by 3-isopropylmalate/(R)-2-methylmalate dehydratase large subunit: JT31_01175, JT31_08870; 3-isopropylmalate/(R)-2-methylmalate dehydratase small subunit: JT31_01180, leuD.
4) D-erythro-3-Methylmalate <=> 2-Oxobutanoate. 2-Oxobutanoate + CO2 + NADH + H+ <=> D-erythro-3-Methylmalate + NAD+ (R00994, EC 1.1.1.85). Catalysed by 3-isopropylmalate dehydrogenase: JT31_08865.

[C10-C20 isoprenoid biosynthesis, bacteria (module M00364, partly present)]
1) Dimethylallyl diphosphate + Isopentenyl diphosphate <=> Geranyl diphosphate. Dimethylallyl diphosphate + Isopentenyl diphosphate <=> Diphosphate + Geranyl diphosphate (R01658, EC 2.5.1.1). Catalysed by farnesyl diphosphate synthase: JT31_07530.
2) Geranyl diphosphate + Isopentenyl diphosphate <=> trans,trans-Farnesyl diphosphate. Geranyl diphosphate + Isopentenyl diphosphate <=> Diphosphate + trans,trans-Farnesyl diphosphate (R02003, EC 2.5.1.10). Catalysed by farnesyl diphosphate synthase: JT31_07530.
3) trans,trans-Farnesyl diphosphate + Isopentenyl diphosphate <=> Geranylgeranyl diphosphate. Reaction R02061. No gene is listed for this step.

[Acylglycerol degradation (module M00098, partly present)]
1) Triacylglycerol <=> 1,2-Diacyl-sn-glycerol. Triacylglycerol + H2O <=> 1,2-Diacyl-sn-glycerol + Fatty acid (R02250, EC 3.1.1.3). Catalysed by triacylglycerol lipase: JT31_17475.
2) 1,2-Diacyl-sn-glycerol <=> 1-Acylglycerol. 1,2-Diacyl-sn-glycerol + H2O <=> 1-Acylglycerol + Fatty acid (R02687, EC 3.1.1.3). Catalysed by triacylglycerol lipase: JT31_17475.
3) 1-Acylglycerol <=> Glycerol. Reaction R01351. No gene is listed for this step.

[Glycogen degradation, glycogen => glucose-6P (module M00855, partly present)]
1) Starch <=> D-Glucose 1-phosphate. Starch + Orthophosphate <=> Amylose + D-Glucose 1-phosphate (R02111, EC 2.4.1.1). Catalysed by glycogen phosphorylase: JT31_13795, JT31_13825; 4-alpha-glucanotransferase: malQ (JT31_13830).
2) D-Glucose 1-phosphate <=> D-Glucose 6-phosphate (R08639, EC 5.4.2.2). Catalysed by phosphoglucomutase: JT31_06330.

[Guanine ribonucleotide degradation, GMP => Urate (module M00959, partly present)]
1) GMP <=> Guanosine. GMP + H2O <=> Guanosine + Orthophosphate (R01227, EC 3.1.3.5, 3.1.3.-). Catalysed by 5'-nucleotidase: JT31_06395; 5'/3'-nucleotidase: JT31_05895, surE; 5'-nucleotidase / UDP-sugar diphosphatase: ushA; GMP/IMP 5'-nucleotidase: JT31_13910.
2) Guanosine <=> Guanine. Guanosine + Orthophosphate <=> Guanine + alpha-D-Ribose 1-phosphate (R02147, EC 2.4.2.1). Catalysed by purine-nucleoside phosphorylase: JT31_05460; purine-nucleoside phosphorylase: deoD; purine-nucleoside/S-methyl-5'-thioadenosine phosphorylase / adenosine deaminase: JT31_17290; purine/pyrimidine-nucleoside phosphorylase: JT31_07680.
3) Guanine <=> Xanthine. Reaction R01676. No gene is listed for this step.
4) Xanthine <=> Urate. Reaction R02103 or R02107. No gene is listed for this step.

[GDP-DDmanHep biosynthesis, sedoheptulose-7P => GDP-DDmanHep (module M01028, partly present)]
1) Sedoheptulose 7-phosphate <=> D-glycero-alpha-D-manno-Heptose 7-phosphate (R09769, EC 5.3.1.28). Catalysed by D-sedoheptulose 7-phosphate isomerase: gmhA.
2) D-glycero-alpha-D-manno-Heptose 7-phosphate <=> D-glycero-alpha-D-manno-Heptose 1,7-bisphosphate. Reaction R09770. No gene is listed for this step.
3) D-glycero-alpha-D-manno-Heptose 1,7-bisphosphate <=> D-glycero-alpha-D-manno-Heptose 1-phosphate. D-glycero-alpha-D-manno-Heptose 1,7-bisphosphate + H2O <=> D-glycero-alpha-D-manno-Heptose 1-phosphate + Orthophosphate (R09771, EC 3.1.3.83). Catalysed by D-glycero-D-manno-heptose 1,7-bisphosphate phosphatase: JT31_08295.
4) D-glycero-alpha-D-manno-Heptose 1-phosphate <=> GDP-D-glycero-alpha-D-manno-heptose. Reaction R09772. No gene is listed for this step.

[Further reactions]
* 3-Oxopropanoate <=> 3-Hydroxypropanoate. 3-Hydroxypropanoate + NADP+ <=> 3-Oxopropanoate + NADPH + H+ (R09289, EC 1.1.1.-). Catalysed by 3-hydroxy acid dehydrogenase / malonic semialdehyde reductase: JT31_01695.
* 3-Hydroxypropionyl-CoA <=> Propenoyl-CoA. 3-Hydroxypropionyl-CoA <=> Propenoyl-CoA + H2O (R03045, EC 4.2.1.17). Catalysed by enoyl-CoA hydratase: JT31_00490; 3-hydroxyacyl-CoA dehydrogenase / enoyl-CoA hydratase / 3-hydroxybutyryl-CoA epimerase: fadJ; 3-hydroxyacyl-CoA dehydrogenase / enoyl-CoA hydratase / 3-hydroxybutyryl-CoA epimerase / enoyl-CoA isomerase: fadB.
* Propenoyl-CoA <=> Propanoyl-CoA. Propanoyl-CoA + NADP+ <=> Propenoyl-CoA + NADPH + H+ (R00919, EC 1.3.1.-). Catalysed by acrylyl-CoA reductase (NADPH): JT31_14530.
* Propanoyl-CoA <=> (S)-Methylmalonyl-CoA. ATP + Propanoyl-CoA + HCO3- <=> ADP + Orthophosphate + (S)-Methylmalonyl-CoA (R01859, EC 6.4.1.3). Catalysed by acetyl-CoA/propionyl-CoA/long-chain acyl-CoA carboxylase, biotin carboxylase, biotin carboxyl carrier protein: JT31_18820.
* 2-Hydroxymuconate <=> gamma-Oxalocrotonate (R03966, EC 5.3.2.6). Catalysed by 4-oxalocrotonate tautomerase: JT31_00975, JT31_22695.
* Acetaldehyde <=> Acetyl-CoA. Acetaldehyde + CoA + NAD+ <=> Acetyl-CoA + NADH + H+ (R00228, EC 1.2.1.10). Catalysed by acetaldehyde dehydrogenase / alcohol dehydrogenase: JT31_22905.
* 2-Hydroxy-5-methyl-cis,cis-muconate <=> 2-Oxo-5-methyl-cis-muconate (R05389, EC 5.3.2.6). Catalysed by 4-oxalocrotonate tautomerase: JT31_00975, JT31_22695.
* 3-Oxo-OPC8-CoA <=> OPC6-CoA. OPC6-CoA + Acetyl-CoA <=> CoA + 3-Oxo-OPC8-CoA (R07891, EC 2.3.1.16). Catalysed by acetyl-CoA acyltransferase: fadA, fadI.
* 3-Oxo-OPC6-CoA <=> OPC4-CoA. OPC4-CoA + Acetyl-CoA <=> CoA + 3-Oxo-OPC6-CoA (R07895, EC 2.3.1.16). Catalysed by acetyl-CoA acyltransferase: fadA, fadI.
* 3-Oxo-OPC4-CoA <=> (+)-7-Isojasmonic acid CoA. (+)-7-Isojasmonic acid CoA + Acetyl-CoA <=> CoA + 3-Oxo-OPC4-CoA (R07899, EC 2.3.1.16). Catalysed by acetyl-CoA acyltransferase: fadA, fadI.
* 2-Oxoglutarate <=> L-Glutamate. L-Glutamate + NADP+ + H2O <=> 2-Oxoglutarate + Ammonia + NADPH + H+ (R00248, EC 1.4.1.13, 1.4.1.4). Catalysed by glutamate dehydrogenase (NADP+): JT31_07295; glutamate synthase (NADPH) large chain: gltB (JT31_14670); glutamate synthase (NADPH) small chain: JT31_14665.
* trans-Anhydromevalonate 5-phosphate <=> Isopentenyl phosphate. trans-Anhydromevalonate 5-phosphate <=> Isopentenyl phosphate + CO2 (R12895, EC 4.1.1.126). Catalysed by flavin prenyltransferase: JT31_19310.
* L-Lysine <=> D-Lysine (R00460, EC 5.1.1.10). Catalysed by amino-acid racemase: JT31_16280.
* 2-Oxoadipate <=> (R)-2-Hydroxyglutarate. 2-Oxoadipate + Oxygen <=> (R)-2-Hydroxyglutarate + CO2 (R13011, EC 1.13.11.93). Catalysed by 2-oxoadipate dioxygenase/decarboxylase: JT31_02910.
* (R)-2-Hydroxyglutarate <=> 2-Oxoglutarate (R13036, EC 1.1.-.-). Catalysed by (R)-2-hydroxyglutarate dehydrogenase: JT31_03470.
* Hydroxypyruvate <=> D-Glycerate. D-Glycerate + NAD+ <=> Hydroxypyruvate + NADH + H+ (R01388, EC 1.1.1.81). Catalysed by glyoxylate/hydroxypyruvate/2-ketogluconate reductase: JT31_12785; glyoxylate/hydroxypyruvate reductase: ghrA (JT31_04630).
* D-Glycerate <=> 2-Phospho-D-glycerate. D-Glycerate + ATP <=> 2-Phospho-D-glycerate + ADP (R08572, EC 2.7.1.165). Catalysed by glycerate 2-kinase: JT31_14705.
* 2-Phosphoglycolate <=> Glycolate. 2-Phosphoglycolate + H2O <=> Glycolate + Orthophosphate (R01334, EC 3.1.3.18). Catalysed by phosphoglycolate phosphatase: JT31_13980.
* Hydroxypyruvate <=> D-Glycerate. D-Glycerate + NADP+ <=> Hydroxypyruvate + NADPH + H+ (R01392, EC 1.1.1.79, 1.1.1.81). Catalysed by glyoxylate/hydroxypyruvate/2-ketogluconate reductase: JT31_12785; glyoxylate/hydroxypyruvate reductase: ghrA.
* Uridine <=> alpha-D-Ribose 1-phosphate. Uridine + Orthophosphate <=> Uracil + alpha-D-Ribose 1-phosphate (R01876, EC 2.4.2.2, 2.4.2.3). Catalysed by uridine phosphorylase: JT31_11490, JT31_15325; purine/pyrimidine-nucleoside phosphorylase: JT31_07680.
* D-Ribulose 1-phosphate <=> Glycerone phosphate. D-Ribulose 1-phosphate <=> Glycerone phosphate + Glycolaldehyde (R12696, EC 4.1.2.17). Catalysed by L-fuculose-phosphate aldolase: JT31_11930.
* D-Xylulose <=> D-Xylulose 5-phosphate. ATP + D-Xylulose <=> ADP + D-Xylulose 5-phosphate (R01639, EC 2.7.1.17). Catalysed by xylulokinase: JT31_12735, JT31_19355.
* Cob(II)yrinate a,c diamide <=> Adenosyl cobyrinate a,c diamide. 2 ATP + 2 Cob(II)yrinate a,c diamide + [Reduced NADPH---hemoprotein reductase] <=> 2 Triphosphate + 2 Adenosyl cobyrinate a,c diamide + [Oxidized NADPH---hemoprotein reductase] (R12184, EC 2.5.1.17). Catalysed by cob(I)alamin adenosyltransferase: JT31_00090.
* trans-Cinnamate <=> cis-3-(3-Carboxyethenyl)-3,5-cyclohexadiene-1,2-diol. trans-Cinnamate + Oxygen + NADH + H+ <=> cis-3-(3-Carboxyethenyl)-3,5-cyclohexadiene-1,2-diol + NAD+ (R06783, EC 1.14.12.19). Catalysed by 3-phenylpropionate/trans-cinnamate dioxygenase ferredoxin reductase component: JT31_15875.
* Coproporphyrin III <=> Fe-coproporphyrin III. Fe-coproporphyrin III + 2 H+ <=> Coproporphyrin III + Fe2+ (R11329, EC 4.99.1.9). Catalysed by protoporphyrin/coproporphyrin ferrochelatase: JT31_18225.
* L-Leucine <=> 4-Methyl-2-oxopentanoate. L-Leucine + 2-Oxoglutarate <=> 4-Methyl-2-oxopentanoate + L-Glutamate (R01090, EC 2.6.1.42). Catalysed by branched-chain amino acid aminotransferase: JT31_11765.
* Oxaloacetate <=> L-Aspartate. L-Aspartate + 2-Oxoglutarate <=> Oxaloacetate + L-Glutamate (R00355, EC 2.6.1.1). Catalysed by aspartate aminotransferase: JT31_05090.
* Pyruvate <=> L-Alanine. L-Alanine + 2-Oxoglutarate <=> Pyruvate + L-Glutamate (R00258, EC 2.6.1.2). Catalysed by alanine-synthesizing transaminase: JT31_19460.
* N-Acetyl-L-citrulline <=> L-Citrulline. N-Acetyl-L-citrulline + H2O <=> Acetate + L-Citrulline (R09107, EC 3.5.1.16). Catalysed by acetylornithine deacetylase: JT31_11880, JT31_20955.
* Anthraniloyl-CoA <=> 2-Methylquinolin-4-ol. Anthraniloyl-CoA + 2 Malonyl-CoA <=> 2-Methylquinolin-4-ol + 3 CO2 + 3 CoA (R12049, EC 2.3.1.-). Catalysed by acyl carrier protein: JT31_04300, JT31_06680, JT31_06685, JT31_22640.
* Indoleglycerol phosphate <=> Indole. Indoleglycerol phosphate <=> Indole + D-Glyceraldehyde 3-phosphate (R02340, EC 4.2.1.20). Catalysed by tryptophan synthase alpha chain: JT31_23070; tryptophan synthase beta chain: JT31_23075.
* Acetate <=> Acetyl-CoA. ATP + Acetate + CoA <=> AMP + Diphosphate + Acetyl-CoA (R00235, EC 6.2.1.1). Catalysed by acetyl-CoA synthetase: JT31_10850.
* CO2 <=> Formate. CO2 + Hydrogen <=> Formate (R12754, EC 1.17.98.5). Catalysed by formate dehydrogenase (hydrogenase) / hydrogen-dependent carbon dioxide reductase: JT31_01300, JT31_01305, JT31_10830, JT31_10835, JT31_12670.
* 5,10-Methylenetetrahydrofolate <=> 5-Methyltetrahydrofolate. 5-Methyltetrahydrofolate + NAD+ <=> 5,10-Methylenetetrahydrofolate + NADH + H+ (R07168, EC 1.5.1.54). Catalysed by methylenetetrahydrofolate reductase (NADH): metF (JT31_11905).
* Thiamin monophosphate <=> Thiamine. Thiamin monophosphate + H2O <=> Thiamine + Orthophosphate (R02135, EC 3.1.3.1, 3.1.3.100). Catalysed by alkaline phosphatase: JT31_07720; ribosome biogenesis GTPase / thiamine phosphate phosphatase: JT31_10170.
* 2-trans,6-trans-Farnesal <=> Farnesoic acid. 2-trans,6-trans-Farnesal + NAD+ + H2O <=> Farnesoic acid + NADH + H+ (R08146, EC 1.2.1.3). Catalysed by aldehyde dehydrogenase (NAD+): JT31_01655.
* 5,6-Dihydrouracil <=> 3-Ureidopropionate. 5,6-Dihydrouracil + H2O <=> 3-Ureidopropionate (R02269, EC 3.5.2.2). Catalysed by dihydropyrimidinase: JT31_01245.
* (R)-5,6-Dihydrothymine <=> (R)-3-Ureidoisobutyrate. (R)-5,6-Dihydrothymine + H2O <=> (R)-3-Ureidoisobutyrate (R03055, EC 3.5.2.2). Catalysed by dihydropyrimidinase: JT31_01245.
* (S)-Allantoin <=> Allantoate. (S)-Allantoin + H2O <=> Allantoate (R02425, EC 3.5.2.5). Catalysed by allantoinase: JT31_08185.
* L-Threonine <=> 2-Oxobutanoate. L-Threonine <=> 2-Oxobutanoate + Ammonia (R00996, EC 4.3.1.19). Catalysed by threonine dehydratase: JT31_11755, JT31_15945.
* (Gal)1 (GlcNAc)2 (S)1 <=> (Gal)1 (GlcNAc)1 (S)1. G13074 + H2O <=> G01391 + N-Acetyl-D-glucosamine (R07809, EC 3.2.1.52). Catalysed by hexosaminidase: JT31_15035.
* (Gal)1 (GlcNAc)2 (S)2 <=> (Gal)1 (GlcNAc)1 (S)1. G13073 + H2O <=> G01391 + N-Acetyl-D-glucosamine 6-sulfate (R07810, EC 3.2.1.52). Catalysed by hexosaminidase: JT31_15035.
* 7,8-Dihydroneopterin 3'-triphosphate <=> 6-Pyruvoyltetrahydropterin. 7,8-Dihydroneopterin 3'-triphosphate <=> 6-Pyruvoyltetrahydropterin + Triphosphate (R04286, EC 4.2.3.12). Catalysed by 6-pyruvoyltetrahydropterin/6-carboxytetrahydropterin synthase: JT31_15265, JT31_16650.
* Ammonia <=> L-Glutamine. ATP + L-Glutamate + Ammonia <=> ADP + Orthophosphate + L-Glutamine (R00253, EC 6.3.1.2). Catalysed by glutamine synthetase: glnA (JT31_12325).
* Very-long-chain acyl-CoA <=> Very-long-chain alpha-carboxyacyl-CoA. ATP + Very-long-chain acyl-CoA + HCO3- <=> ADP + Orthophosphate + Very-long-chain alpha-carboxyacyl-CoA (R13256, EC 6.4.1.-). Catalysed by acetyl-CoA/propionyl-CoA/long-chain acyl-CoA carboxylase, biotin carboxylase, biotin carboxyl carrier protein: JT31_18820.
* (2R)-3-Sulfolactate <=> 3-Sulfopyruvate. (2R)-3-Sulfolactate + NAD+ <=> 3-Sulfopyruvate + NADH + H+ (R07136, EC 1.1.1.37). Catalysed by malate dehydrogenase: JT31_14620.
* L-Aspartate 4-semialdehyde <=> L-2,4-Diaminobutanoate. L-Glutamate + L-Aspartate 4-semialdehyde <=> 2-Oxoglutarate + L-2,4-Diaminobutanoate (R06977, EC 2.6.1.76). Catalysed by diaminobutyrate-2-oxoglutarate transaminase: JT31_10940.
* 3-Oxopropanoate <=> Acetyl-CoA. 3-Oxopropanoate + CoA + NAD+ <=> Acetyl-CoA + CO2 + NADH + H+ (R00705, EC 1.2.1.18, 1.2.1.27). Catalysed by malonate-semialdehyde dehydrogenase (acetylating) / methylmalonate-semialdehyde dehydrogenase: JT31_15650.
* 3-Oxopropanoate <=> Acetyl-CoA. 3-Oxopropanoate + CoA + NADP+ <=> Acetyl-CoA + CO2 + NADPH + H+ (R00706, EC 1.2.1.18). Catalysed by malonate-semialdehyde dehydrogenase (acetylating) / methylmalonate-semialdehyde dehydrogenase: JT31_15650.
* O-Phospho-L-homoserine <=> L-Threonine. O-Phospho-L-homoserine + H2O <=> L-Threonine + Orthophosphate (R01466, EC 4.2.3.1). Catalysed by threonine synthase: JT31_09125.
* Reduced FMN <=> FMN. Reduced FMN + NAD+ <=> FMN + NADH + H+ (R05705, EC 1.5.1.41). Catalysed by NAD(P)H-flavin reductase: fre (JT31_11430).
* 1-Dephospho-KDO2-lipid A <=> 1-PEtN-KDO2-lipid A. Phosphatidylethanolamine + 1-Dephospho-KDO2-lipid A <=> Diacylglycerol + 1-PEtN-KDO2-lipid A (R12202, EC 2.7.8.43). Catalysed by lipid A ethanolaminephosphotransferase: JT31_03225.
* (Z)-3-Ureidoacrylate peracid <=> (Z)-3-Peroxyaminoacrylate. (Z)-3-Ureidoacrylate peracid + H2O <=> (Z)-3-Peroxyaminoacrylate + Carbamate (R09947, EC 3.5.1.110). Catalysed by ureidoacrylate peracid hydrolase: JT31_09545.
* L-Serine <=> Pyruvate. L-Serine <=> Pyruvate + Ammonia (R00220, EC 4.3.1.17, 4.3.1.19). Catalysed by L-serine dehydratase: JT31_16480, JT31_22135; threonine dehydratase: JT31_11755, JT31_15945.
* 3-Aminopropanal <=> beta-Alanine. 3-Aminopropanal + NAD+ + H2O <=> beta-Alanine + NADH + H+ (R00904, EC 1.2.1.3). Catalysed by aldehyde dehydrogenase (NAD+): JT31_01655.
* 8-Amino-7-(carboxyamino)nonanoate <=> Dethiobiotin. 8-Amino-7-(carboxyamino)nonanoate + ATP <=> Dethiobiotin + ADP + Orthophosphate (R12934, EC 6.3.3.3). Catalysed by dethiobiotin synthetase: JT31_02370, bioD.
* 1D-myo-Inositol 3-phosphate <=> myo-Inositol. 1D-myo-Inositol 3-phosphate + H2O <=> myo-Inositol + Orthophosphate (R01187, EC 3.1.3.25). Catalysed by myo-inositol-1(or 4)-monophosphatase: JT31_00615, JT31_17700.
* Glycerone <=> Glycerone phosphate. ATP + Glycerone <=> ADP + Glycerone phosphate (R01011, EC 2.7.1.29). Catalysed by glycerone kinase: JT31_15170.
* N4-Acetylaminobutanal <=> 4-Acetamidobutanoate. N4-Acetylaminobutanal + NAD+ + H2O <=> 4-Acetamidobutanoate + NADH + H+ (R05050, EC 1.2.1.3). Catalysed by aldehyde dehydrogenase (NAD+): JT31_01655.
* (S)-Malate <=> Pyruvate + CO2. (S)-Malate + NADP+ <=> Pyruvate + CO2 + NADPH + H+ (R00216, EC 1.1.1.40). Catalysed by malate dehydrogenase (oxaloacetate-decarboxylating)(NADP+): JT31_18555.
* sn-Glycerol 3-phosphate <=> 1-Acyl-sn-glycerol 3-phosphate. sn-Glycerol 3-phosphate + Acyl-CoA <=> 1-Acyl-sn-glycerol 3-phosphate + CoA (R00851, EC 2.3.1.15). Catalysed by glycerol-3-phosphate O-acyltransferase: JT31_11045.
* 1-Acyl-sn-glycerol 3-phosphate <=> Phosphatidate. Phosphatidate + CoA <=> 1-Acyl-sn-glycerol 3-phosphate + Acyl-CoA (R02241, EC 2.3.1.51). Catalysed by 1-acyl-sn-glycerol-3-phosphate acyltransferase: JT31_15550.
* 2,5-Dioxopentanoate <=> 2-Oxoglutarate. 2,5-Dioxopentanoate + NADP+ + H2O <=> 2-Oxoglutarate + NADPH + H+ (R00264, EC 1.2.1.3). Catalysed by aldehyde dehydrogenase (NAD+): JT31_01655.
* (S)-1-Pyrroline-5-carboxylate <=> L-Proline. L-Proline + NAD+ <=> (S)-1-Pyrroline-5-carboxylate + NADH + H+ (R01248, EC 1.5.1.2). Catalysed by pyrroline-5-carboxylate reductase: JT31_07710.
* 1,6-Anhydro-N-acetyl-beta-muramate <=> N-Acetylmuramic acid 6-phosphate. ATP + 1,6-Anhydro-N-acetyl-beta-muramate + H2O <=> ADP + N-Acetylmuramic acid 6-phosphate (R12755, EC 2.7.1.170). Catalysed by anhydro-N-acetylmuramic acid kinase: anmK (JT31_03150).
* Prephenate <=> L-Arogenate. Oxaloacetate + L-Arogenate <=> L-Aspartate + Prephenate (R01731, EC 2.6.1.57). Catalysed by aromatic-amino-acid transaminase: JT31_10985.
* alpha-D-Glucose 6-phosphate <=> D-Glucose 1-phosphate. D-Glucose 1-phosphate <=> alpha-D-Glucose 6-phosphate (R00959, EC 5.4.2.2). Catalysed by phosphoglucomutase: JT31_06330.
* Pectin <=> Pectate. Pectin + n H2O <=> n Methanol + Pectate (R02362, EC 3.1.1.11). Catalysed by pectinesterase: JT31_06025.
* L-Ornithine <=> D-Ornithine (R00672, EC 5.1.1.10). Catalysed by amino-acid racemase: JT31_16280.
* L-Arogenate <=> L-Phenylalanine. L-Arogenate <=> L-Phenylalanine + H2O + CO2 (R00691, EC 4.2.1.51). Catalysed by chorismate mutase / prephenate dehydratase: pheA.
* N-Acetyl-D-glucosamine <=> N-Acetyl-D-glucosamine 6-phosphate. ATP + N-Acetyl-D-glucosamine <=> ADP + N-Acetyl-D-glucosamine 6-phosphate (R01201, EC 2.7.1.59). Catalysed by N-acetylglucosamine kinase: JT31_04140.
* L-Ornithine <=> Putrescine. L-Ornithine <=> Putrescine + CO2 (R00670, EC 4.1.1.17). Catalysed by ornithine decarboxylase: JT31_06320, JT31_15715.
* Hexadecanoic acid <=> Palmitoyl-CoA. ATP + Hexadecanoic acid + CoA <=> AMP + Palmitoyl-CoA + Diphosphate (R01280, EC 6.2.1.3). Catalysed by long-chain-fatty-acid---CoA ligase: JT31_22175.
